Propanoate metabolism in Clostridium sp. CL-2 (metagenomic species pangenome msp_1820)
Subsystem of Gut microbiome atlas model msp_1820, a genome-scale metabolic model of Clostridium sp. CL-2 (metagenomic species pangenome msp_1820). It holds 5 reactions.
The model file names no subsystems; reactions are grouped by the subsystem or pathway that their identifiers have in BiGG, VMH, KEGG or MetaCyc, so a group may be only a fragment of its pathway.

1. 2-Hydroxybutyrate:NAD+ oxidoreductase, EC 1.1.1.27
   NADH + H+ + 2-Oxobutyrate => NAD + 2-Hydroxybutyrate  (cytosol)

2. Glycerone-phosphate phospho-lyase, EC 4.2.3.3
   Glycerone-phosphate => Phosphate + H+ + 2-Oxopropanal  (cytosol)

3. Acetyl-CoA:formate C-acetyltransferase, EC 2.3.1.54
   CoA + 2-Oxobutyrate => Formate + Propionyl-CoA  (cytosol)

4. acetyl-CoA:phosphate acetyltransferase, EC 2.3.1.8
   Phosphate + H+ + Propionyl-CoA <=> CoA + Propionyl phosphate  (cytosol)

5. ATP:acetate phosphotransferase, EC 2.7.2.1, 2.7.2.15
   ADP + Propionyl phosphate => ATP + H+ + Propionate  (cytosol)